Pathway: Metabolic pathways - Bacillus subtilis XF-1 (part 6 of 7)
KEGG pathway bsx01100
Organism: Bacillus subtilis XF-1 (Prokaryotes > Bacteria > Bacilli > Bacillus)
Genes are placed on KEGG's reference pathway by orthology. The organism may not use every step.

[Further reactions]
* (S)-3-Methyl-2-oxopentanoic acid <=> [Dihydrolipoyllysine-residue (2-methylpropanoyl)transferase] S-(2-methylbutanoyl)dihydrolipoyllysine. (S)-3-Methyl-2-oxopentanoic acid + Enzyme N6-(lipoyl)lysine <=> [Dihydrolipoyllysine-residue (2-methylpropanoyl)transferase] S-(2-methylbutanoyl)dihydrolipoyllysine + CO2 (R04225, EC 1.2.4.4). Catalysed by 2-oxoisovalerate dehydrogenase E1 component subunit alpha: bkdAA; 2-oxoisovalerate dehydrogenase E1 component subunit beta: bkdAB.
* (S)-2-Methylbutanoyl-CoA <=> [Dihydrolipoyllysine-residue (2-methylpropanoyl)transferase] S-(2-methylbutanoyl)dihydrolipoyllysine. (S)-2-Methylbutanoyl-CoA + Enzyme N6-(dihydrolipoyl)lysine <=> CoA + [Dihydrolipoyllysine-residue (2-methylpropanoyl)transferase] S-(2-methylbutanoyl)dihydrolipoyllysine (R03174, EC 2.3.1.168). Catalysed by 2-oxoisovalerate dehydrogenase E2 component (dihydrolipoyl transacylase): bkdB.
* alpha-D-Glucose <=> D-Fructose (R00878, EC 5.3.1.5). Catalysed by xylose isomerase: xylA (C663_1815).
* D-Fructose <=> D-Fructose 6-phosphate. ATP + D-Fructose <=> ADP + D-Fructose 6-phosphate (R00760, EC 2.7.1.4). Catalysed by fructokinase: C663_0569, C663_0635.
* D-Fructose 1-phosphate <=> Glycerone phosphate. D-Fructose 1-phosphate <=> Glycerone phosphate + D-Glyceraldehyde (R02568, EC 4.1.2.13). Catalysed by fructose-bisphosphate aldolase, class II: fbaA.
* D-Fructose 1-phosphate <=> D-Fructose 1,6-bisphosphate. ATP + D-Fructose 1-phosphate <=> ADP + D-Fructose 1,6-bisphosphate (R13203, EC 2.7.1.56). Catalysed by 1-phosphofructokinase: fruK (C663_1481).
* D-Mannose <=> D-Mannose 6-phosphate. Protein N(pi)-phospho-L-histidine + D-Mannose <=> Protein histidine + D-Mannose 6-phosphate (R02630, EC 2.7.1.191). Catalysed by mannose PTS system EIIBCA component: manP (C663_1232).
* D-Fructose <=> D-Fructose 1-phosphate. Protein N(pi)-phospho-L-histidine + D-Fructose <=> Protein histidine + D-Fructose 1-phosphate (R03232, EC 2.7.1.202). Catalysed by fructose PTS system EIIBC or EIIC component: fruA (C663_1482).
* alpha-D-Glucose <=> beta-D-Glucose (R01602, EC 5.1.3.3). Catalysed by aldose 1-epimerase: galM.
* beta-D-Glucose <=> beta-D-Glucose 6-phosphate. ATP + beta-D-Glucose <=> ADP + beta-D-Glucose 6-phosphate (R01600, EC 2.7.1.2). Catalysed by glucokinase: glcK.
* alpha-D-Glucose <=> Dextrin. Dextrin + H2O <=> D-Glucose + Dextrin (R01791, EC 3.2.1.10). Catalysed by oligo-1,6-glucosidase: ycdG (C663_0275), malL (C663_3342).
* alpha-D-Glucose 6-phosphate <=> alpha-D-Glucose. Protein N(pi)-phospho-L-histidine + D-Glucose <=> Protein histidine + alpha-D-Glucose 6-phosphate (R02738, EC 2.7.1.199). Catalysed by sugar PTS system EIIA component: ypqE (C663_2096), yyzE (C663_3929); glucose PTS system EIICBA or EIICB component: ptsG (C663_1432).
* CTP <=> CMP. CTP + H2O <=> CMP + Diphosphate (R00515, EC 3.6.1.-). Catalysed by nucleoside triphosphate pyrophosphatase: maf (C663_2647).
* CMP <=> Cytidine. CMP + H2O <=> Cytidine + Orthophosphate (R00511, EC 3.1.3.5). Catalysed by 5'-nucleotidase: yunD; 2',3'-cyclic-nucleotide 2'-phosphodiesterase / 3'-nucleotidase / 5'-nucleotidase: cpdB.
* Cytidine <=> Uridine. Cytidine + H2O <=> Uridine + Ammonia (R01878, EC 3.5.4.5). Catalysed by cytidine deaminase: cdd (C663_2412).
* Cytidine <=> Cytosine. Cytidine + Orthophosphate <=> Cytosine + alpha-D-Ribose 1-phosphate (R02296, EC 2.4.2.2). Catalysed by pyrimidine-nucleoside phosphorylase: pdp.
* CMP <=> Cytidine. ATP + Cytidine <=> ADP + CMP (R00513, EC 2.7.1.48). Catalysed by uridine kinase: udk (C663_2570).
* CMP <=> Cytidine. UTP + Cytidine <=> UDP + CMP (R00516). Catalysed by uridine kinase: udk.
* CMP <=> Cytidine. GTP + Cytidine <=> GDP + CMP (R00517, EC 2.7.1.48). Catalysed by uridine kinase: udk.
* CMP <=> Cytidine. dATP + Cytidine <=> dADP + CMP (R01548). Catalysed by uridine kinase: udk.
* CMP <=> Cytidine. dGTP + Cytidine <=> dGDP + CMP (R02091). Catalysed by uridine kinase: udk.
* CMP <=> Cytidine. dCTP + Cytidine <=> dCDP + CMP (R02371). Catalysed by uridine kinase: udk.
* CMP <=> Cytidine. dUTP + Cytidine <=> dUDP + CMP (R02372). Catalysed by uridine kinase: udk.
* CDP <=> CMP. ATP + CMP <=> ADP + CDP (R00512, EC 2.7.4.25). Catalysed by CMP/dCMP kinase: cmk (C663_2164).
* dUDP <=> dUMP. ATP + dUMP <=> ADP + dUDP (R02098, EC 2.7.4.9). Catalysed by dTMP kinase: tmk.
* dUMP <=> dCMP. dCMP + H2O <=> dUMP + Ammonia (R01663, EC 3.5.4.12). Catalysed by dCMP deaminase: comEB (C663_2442).
* L-Lysine <=> (3S)-3,6-Diaminohexanoate (R00461, EC 5.4.3.2). Catalysed by lysine 2,3-aminomutase: kamA (C663_2027).
* D-Lysine <=> 6-Amino-2-oxohexanoate. D-Lysine + 2-Oxo acid <=> 6-Amino-2-oxohexanoate + D-Amino acid (R02851, EC 2.6.1.21). Catalysed by D-alanine transaminase: dat.
* L-Serine <=> D-Serine (R00589, EC 5.1.1.10). Catalysed by amino-acid racemase: racX.
* D-Serine <=> Pyruvate. D-Serine <=> Pyruvate + Ammonia (R00221, EC 4.3.1.18). Catalysed by D-serine dehydratase: dsdA (C663_2257).
* L-Serine <=> Dehydroalanine. L-Serine <=> Dehydroalanine + H2O (R00590, EC 4.3.1.17). Catalysed by L-serine dehydratase: sdaAB, sdaAA.
* L-Serine <=> 5,10-Methylenetetrahydromethanopterin. L-Serine + 5,6,7,8-Tetrahydromethanopterin <=> 5,10-Methylenetetrahydromethanopterin + Glycine + H2O (R09099, EC 2.1.2.1). Catalysed by glycine hydroxymethyltransferase: glyA.
* Chitosan <=> D-Glucosaminide. Chitosan + H2O <=> D-Glucosaminide + Chitosan (R02833, EC 3.2.1.132). Catalysed by chitosanase: csn (C663_2522).
* Chitobiose <=> N-Acetyl-D-glucosamine. Chitobiose + H2O <=> 2 N-Acetyl-D-glucosamine (R00022, EC 3.2.1.52). Catalysed by beta-N-acetylhexosaminidase: ybbD (C663_0165).
* Uroporphyrinogen I <=> Coproporphyrinogen I. Uroporphyrinogen I <=> Coproporphyrinogen I + 4 CO2 (R04972, EC 4.1.1.37). Catalysed by uroporphyrinogen decarboxylase: hemE.
* Heme <=> Heme O. Heme + H2O + trans,trans-Farnesyl diphosphate <=> Heme O + Diphosphate (R07411, EC 2.5.1.141). Catalysed by heme o synthase: ctaB1 (C663_1239), cyoE (C663_1532).
* Hydroxyproline <=> L-1-Pyrroline-3-hydroxy-5-carboxylate. Hydroxyproline + NAD+ <=> L-1-Pyrroline-3-hydroxy-5-carboxylate + NADH + H+ (R03291, EC 1.5.1.2). Catalysed by pyrroline-5-carboxylate reductase: proG, proH, proI.
* Hydroxyproline <=> L-1-Pyrroline-3-hydroxy-5-carboxylate. Hydroxyproline + NADP+ <=> L-1-Pyrroline-3-hydroxy-5-carboxylate + NADPH + H+ (R03293, EC 1.5.1.2). Catalysed by pyrroline-5-carboxylate reductase: proG, proH, proI.
* alpha-D-Ribose 1-phosphate <=> D-Ribose 5-phosphate (R01057, EC 5.4.2.2, 5.4.2.7). Catalysed by phosphoglucomutase: pgcA; phosphopentomutase: drm (C663_2226).
* UMP <=> UTP. UTP + H2O <=> UMP + Diphosphate (R00662, EC 3.6.1.-). Catalysed by nucleoside triphosphate pyrophosphatase: maf.
* UMP <=> Uridine. UMP + H2O <=> Uridine + Orthophosphate (R00963, EC 3.1.3.5). Catalysed by 5'-nucleotidase: yunD; 2',3'-cyclic-nucleotide 2'-phosphodiesterase / 3'-nucleotidase / 5'-nucleotidase: cpdB.
* UMP <=> Uracil. UMP + Diphosphate <=> Uracil + 5-Phospho-alpha-D-ribose 1-diphosphate (R00966, EC 2.4.2.9). Catalysed by uracil phosphoribosyltransferase: upp (C663_3588); pyrimidine operon attenuation protein / uracil phosphoribosyltransferase: pyrR (C663_1591).
* UMP <=> Uridine. UTP + Uridine <=> UDP + UMP (R00967). Catalysed by uridine kinase: udk.
* UMP <=> Uridine. GTP + Uridine <=> GDP + UMP (R00968, EC 2.7.1.48). Catalysed by uridine kinase: udk.
* UMP <=> Uridine. ITP + Uridine <=> IDP + UMP (R00970). Catalysed by uridine kinase: udk.
* UMP <=> Uridine. dGTP + Uridine <=> dGDP + UMP (R01880). Catalysed by uridine kinase: udk.
* UMP <=> Uridine. dTTP + Uridine <=> dTDP + UMP (R02097). Catalysed by uridine kinase: udk.
* UMP <=> Uridine. dCTP + Uridine <=> dCDP + UMP (R02327). Catalysed by uridine kinase: udk.
* UMP <=> Uridine. dUTP + Uridine <=> dUDP + UMP (R02332). Catalysed by uridine kinase: udk.
* Thiamin diphosphate <=> Thiamin monophosphate. Thiamin diphosphate + H2O <=> Thiamin monophosphate + Orthophosphate (R00615, EC 3.6.1.-). Catalysed by ribosome biogenesis GTPase / thiamine phosphate phosphatase: rsgA.
* Thiamin diphosphate <=> Thiamin triphosphate. Thiamin diphosphate + ADP <=> Thiamin triphosphate + AMP (R11319, EC 2.7.4.3). Catalysed by adenylate kinase: adk.
* Inositol 1-phosphate <=> myo-Inositol. Inositol 1-phosphate + H2O <=> myo-Inositol + Orthophosphate (R01185, EC 3.1.3.25). Catalysed by myo-inositol-1(or 4)-monophosphatase: C663_1511.
* myo-Inositol <=> 2,4,6/3,5-Pentahydroxycyclohexanone. myo-Inositol + NAD+ <=> 2,4,6/3,5-Pentahydroxycyclohexanone + NADH + H+ (R01183, EC 1.1.1.18). Catalysed by myo-inositol 2-dehydrogenase / D-chiro-inositol 1-dehydrogenase: yrbE (C663_2618), iolG (C663_3889).
* 2,4,6/3,5-Pentahydroxycyclohexanone <=> 3D-3,5/4-Trihydroxycyclohexane-1,2-dione. 2,4,6/3,5-Pentahydroxycyclohexanone <=> 3D-3,5/4-Trihydroxycyclohexane-1,2-dione + H2O (R02782, EC 4.2.1.44). Catalysed by inosose dehydratase: iolE (C663_3891).
* 3D-3,5/4-Trihydroxycyclohexane-1,2-dione <=> 5-Deoxy-D-glucuronate. 3D-3,5/4-Trihydroxycyclohexane-1,2-dione + H2O <=> 5-Deoxy-D-glucuronate (R08603, EC 3.7.1.22). Catalysed by 3D-(3,5/4)-trihydroxycyclohexane-1,2-dione acylhydrolase (decyclizing): iolD (C663_3892).
* 5-Deoxy-D-glucuronate <=> 2-Deoxy-5-keto-D-gluconic acid (R08503, EC 5.3.1.30). Catalysed by 5-deoxy-glucuronate isomerase: iolB (C663_3894).
* Links Menaquinol and Menaquinone. 2 Menaquinol + Oxygen + n H+ <=> 2 Menaquinone + 2 H2O + n H+ (R09492, EC 7.1.1.5). Catalysed by cytochrome aa3-600 menaquinol oxidase subunit II: qoxA (C663_3723); cytochrome aa3-600 menaquinol oxidase subunit I: qoxB (C663_3722); cytochrome aa3-600 menaquinol oxidase subunit III: qoxC (C663_3721); cytochrome aa3-600 menaquinol oxidase subunit IV: qoxD (C663_3720).
* Menaquinone <=> Menaquinol. Menaquinone + H+ + NADH <=> Menaquinol + NAD+ (R02964, EC 1.6.5.2). Catalysed by NAD(P)H dehydrogenase (quinone): yhcB (C663_0927).
* 2-Polyprenyl-6-methoxy-1,4-benzoquinone <=> 2-Polyprenyl-3-methyl-6-methoxy-1,4-benzoquinone. 2-Polyprenyl-6-methoxy-1,4-benzoquinone + S-Adenosyl-L-methionine <=> 2-Polyprenyl-3-methyl-6-methoxy-1,4-benzoquinone + S-Adenosyl-L-homocysteine (R08774). Catalysed by demethylmenaquinone methyltransferase / 2-methoxy-6-polyprenyl-1,4-benzoquinol methylase: menH.
* Links Ubiquinol and Ubiquinone. 2 Ubiquinol + Oxygen + 4 H+ <=> 2 Ubiquinone + 2 H2O + 4 H+ (R11325, EC 7.1.1.7). Catalysed by cytochrome bd ubiquinol oxidase subunit I: cydA (C663_3790); cytochrome bd ubiquinol oxidase subunit II: ythB (C663_2921), cydB (C663_3789).
* L-Homocysteine <=> Hydrogen sulfide. L-Homocysteine + H2O <=> Hydrogen sulfide + Ammonia + 2-Oxobutanoate (R01283, EC 4.4.1.2). Catalysed by cystathionine gamma-lyase / homocysteine desulfhydrase: mccB.
* L-Homocysteine <=> L-Methionine. S-Methyl-L-methionine + L-Homocysteine <=> 2 L-Methionine (R11063, EC 2.1.1.10). Catalysed by homocysteine S-methyltransferase: ybgG (C663_0229).
* meso-2,6-Diaminoheptanedioate <=> UDP-N-acetylmuramoyl-L-alanyl-gamma-D-glutamyl-meso-2,6-diaminopimelate. ATP + UDP-N-acetylmuramoyl-L-alanyl-D-glutamate + meso-2,6-Diaminoheptanedioate <=> ADP + Orthophosphate + UDP-N-acetylmuramoyl-L-alanyl-gamma-D-glutamyl-meso-2,6-diaminopimelate (R02788, EC 6.3.2.13). Catalysed by UDP-N-acetylmuramoyl-L-alanyl-D-glutamate--2,6-diaminopimelate ligase: murE (C663_1562).
* UDP-N-acetylmuramoyl-L-alanyl-gamma-D-glutamyl-meso-2,6-diaminopimelate <=> UDP-N-acetylmuramoyl-L-alanyl-D-glutamyl-6-carboxy-L-lysyl-D-alanyl-D-alanine. ATP + UDP-N-acetylmuramoyl-L-alanyl-gamma-D-glutamyl-meso-2,6-diaminopimelate + D-Alanyl-D-alanine <=> ADP + Orthophosphate + UDP-N-acetylmuramoyl-L-alanyl-D-glutamyl-6-carboxy-L-lysyl-D-alanyl-D-alanine (R04617, EC 6.3.2.10). Catalysed by UDP-N-acetylmuramoyl-tripeptide--D-alanyl-D-alanine ligase: murF (C663_0455).
* UDP-N-acetylmuramoyl-L-alanyl-D-glutamyl-6-carboxy-L-lysyl-D-alanyl-D-alanine <=> Undecaprenyl-diphospho-N-acetylmuramoyl-L-alanyl-D-glutamyl-meso-2,6-diaminopimeloyl-D-alanyl-D-alanine. UDP-N-acetylmuramoyl-L-alanyl-D-glutamyl-6-carboxy-L-lysyl-D-alanyl-D-alanine + di-trans,poly-cis-Undecaprenyl phosphate <=> UMP + Undecaprenyl-diphospho-N-acetylmuramoyl-L-alanyl-D-glutamyl-meso-2,6-diaminopimeloyl-D-alanyl-D-alanine (R05630, EC 2.7.8.13). Catalysed by phospho-N-acetylmuramoyl-pentapeptide-transferase: mraY (C663_1563).
* Undecaprenyl-diphospho-N-acetylmuramoyl-L-alanyl-D-glutamyl-meso-2,6-diaminopimeloyl-D-alanyl-D-alanine <=> Undecaprenyl-diphospho-N-acetylmuramoyl-(N-acetylglucosamine)-L-alanyl-D-glutamyl-meso-2,6-diaminopimeloyl-D-alanyl-D-alanine. Undecaprenyl-diphospho-N-acetylmuramoyl-L-alanyl-D-glutamyl-meso-2,6-diaminopimeloyl-D-alanyl-D-alanine + UDP-N-acetyl-alpha-D-glucosamine <=> Undecaprenyl-diphospho-N-acetylmuramoyl-(N-acetylglucosamine)-L-alanyl-D-glutamyl-meso-2,6-diaminopimeloyl-D-alanyl-D-alanine + UDP (R05032, EC 2.4.1.227). Catalysed by UDP-N-acetylglucosamine--N-acetylmuramyl-(pentapeptide) pyrophosphoryl-undecaprenol N-acetylglucosamine transferase: murG (C663_1566).
* Sucrose <=> D-Glucose + D-Fructose. Sucrose + H2O <=> D-Fructose + D-Glucose (R00801, EC 3.2.1.10, 3.2.1.20, 3.2.1.26). Catalysed by oligo-1,6-glucosidase: ycdG, malL; alpha-glucosidase: C663_2986; beta-fructofuranosidase: sacA (C663_3709).
* D-Glucose <=> Sucrose. D-Glucose + Levan <=> Sucrose + Levan (R05140, EC 2.4.1.10). Catalysed by levansucrase: sacB (C663_3329).
* alpha,alpha'-Trehalose 6-phosphate <=> D-Glucose. H2O + alpha,alpha'-Trehalose 6-phosphate <=> D-Glucose + D-Glucose 6-phosphate (R00837, EC 3.2.1.122, 3.2.1.93). Catalysed by trehalose-6-phosphate hydrolase: treA (C663_0803); maltose-6'-phosphate glucosidase: glvA (C663_0840).
* Cellulose <=> Cellodextrin. Cellulose + H2O <=> Cellulose + Cellodextrin (R11307, EC 3.2.1.4). Catalysed by endoglucanase: eglS (C663_1868).
* Cellodextrin <=> Cellobiose (R11308, EC 3.2.1.4). Catalysed by endoglucanase: eglS.
* D-Glucuronolactone <=> D-Glucarate. D-Glucuronolactone + NAD+ + 2 H2O <=> D-Glucarate + NADH + H+ (R02957, EC 1.2.1.3). Catalysed by aldehyde dehydrogenase (NAD+): dhaS, ywdH, aldY, aldX.
* D-Glucarate <=> 5-Dehydro-4-deoxy-D-glucarate. D-Glucarate <=> 5-Dehydro-4-deoxy-D-glucarate + H2O (R02752, EC 4.2.1.40). Catalysed by glucarate dehydratase: C663_0238.
* 5-Dehydro-4-deoxy-D-glucarate <=> 2,5-Dioxopentanoate. 5-Dehydro-4-deoxy-D-glucarate <=> 2,5-Dioxopentanoate + H2O + CO2 (R02279, EC 4.2.1.41). Catalysed by 5-dehydro-4-deoxyglucarate dehydratase: ycbC (C663_0235).
* 2,5-Dioxopentanoate <=> 2-Oxoglutarate. 2,5-Dioxopentanoate + NAD+ + H2O <=> 2-Oxoglutarate + NADH + H+ (R11768, EC 1.2.1.-). Catalysed by alpha-ketoglutaric semialdehyde dehydrogenase: ycbD (C663_0236).
* D-Glucarate <=> 2-Dehydro-3-deoxy-D-glucarate. D-Glucarate <=> 2-Dehydro-3-deoxy-D-glucarate + H2O (R08056, EC 4.2.1.40). Catalysed by glucarate dehydratase: C663_0238.
* L-Xylulose <=> L-Xylulose 1-phosphate. ATP + L-Xylulose <=> ADP + L-Xylulose 1-phosphate (R01902, EC 2.7.1.5). Catalysed by rhamnulokinase: rhaB (C663_2973).
* L-Arabinose <=> L-Ribulose (R01761, EC 5.3.1.4). Catalysed by L-arabinose isomerase: araA (C663_2725).
* O-Succinyl-L-homoserine <=> 2-Oxobutanoate. O-Succinyl-L-homoserine + H2O <=> 2-Oxobutanoate + Succinate + Ammonia (R00999, EC 2.5.1.48). Catalysed by cystathionine gamma-synthase: metB.
* O-Succinyl-L-homoserine <=> L-Homocysteine. O-Succinyl-L-homoserine + Hydrogen sulfide <=> L-Homocysteine + Succinate (R01288, EC 2.5.1.48). Catalysed by cystathionine gamma-synthase: metB.
* Indole-3-acetaldehyde <=> Indole-3-acetate. Indole-3-acetaldehyde + NAD+ + H2O <=> Indole-3-acetate + NADH + H+ (R02678, EC 1.2.1.3). Catalysed by aldehyde dehydrogenase (NAD+): dhaS, ywdH, aldY, aldX.
* L-Tryptophan <=> Indolepyruvate. L-Tryptophan + H2O + Oxygen <=> Indolepyruvate + Ammonia + Hydrogen peroxide (R00677, EC 1.4.3.2). Catalysed by L-amino-acid oxidase: C663_1953.
* 3-Hydroxyanthranilate <=> Cinnavalininate. 2 3-Hydroxyanthranilate + 4 Oxygen <=> Cinnavalininate + 2 Superoxide + 2 Hydrogen peroxide + 2 H+ (R02670, EC 1.11.1.6). Catalysed by catalase: katA (C663_0905), katX (C663_3776), katE (C663_3822).
* Nicotinate D-ribonucleotide <=> Nicotinate. Nicotinate D-ribonucleotide + Diphosphate + ADP + Orthophosphate <=> Nicotinate + 5-Phospho-alpha-D-ribose 1-diphosphate + ATP + H2O + H+ (R01724, EC 6.3.4.21). Catalysed by nicotinate phosphoribosyltransferase: pncB (C663_3036).
* Nicotinate D-ribonucleotide <=> Nicotinate D-ribonucleoside. Nicotinate D-ribonucleotide + H2O <=> Nicotinate D-ribonucleoside + Orthophosphate (R03346, EC 3.1.3.5). Catalysed by 5'-nucleotidase: yunD; 2',3'-cyclic-nucleotide 2'-phosphodiesterase / 3'-nucleotidase / 5'-nucleotidase: cpdB.
* Nicotinate D-ribonucleoside <=> Nicotinate. Nicotinate D-ribonucleoside + Orthophosphate <=> Nicotinate + alpha-D-Ribose 1-phosphate + H+ (R02295, EC 2.4.2.1). Catalysed by purine-nucleoside phosphorylase: punA; purine-nucleoside phosphorylase: deoD.
* NAD+ <=> NADP+. ATP + NAD+ <=> ADP + NADP+ (R00104, EC 2.7.1.23). Catalysed by NAD+ kinase: yjbN (C663_1189), ppnK (C663_2800).
* NAD+ <=> Nicotinamide. NAD+ + Histone N6-acetyl-L-lysine + H2O <=> Nicotinamide + Histone-L-lysine + O-Acetyl-ADP-ribose + H+ (R10633, EC 2.3.1.286). Catalysed by NAD-dependent protein deacetylase/lipoamidase: npdA (C663_0988).
* NAD+ <=> Nicotinamide. NAD+ + Protein N6-acetyl-L-lysine + H2O <=> Nicotinamide + Protein lysine + O-Acetyl-ADP-ribose + H+ (R10634, EC 2.3.1.286). Catalysed by NAD-dependent protein deacetylase/lipoamidase: npdA.
* dGDP <=> dGTP. dGTP + Pyruvate <=> dGDP + Phosphoenolpyruvate (R01858, EC 2.7.1.40). Catalysed by pyruvate kinase: pyk.
* dGDP <=> dGMP. ATP + dGMP <=> ADP + dGDP (R02090, EC 2.7.4.8). Catalysed by guanylate kinase: gmk.
* dCDP <=> dCMP. ATP + dCMP <=> ADP + dCDP (R01665, EC 2.7.4.25). Catalysed by CMP/dCMP kinase: cmk.
* 4-Methyl-2-oxopentanoate <=> L-Leucine. L-Leucine + H2O + NAD+ <=> 4-Methyl-2-oxopentanoate + Ammonia + NADH + H+ (R01088, EC 1.4.1.9). Catalysed by leucine dehydrogenase: bcd.
* Links Enzyme N6-(lipoyl)lysine + 4-Methyl-2-oxopentanoate and [Dihydrolipoyllysine-residue (2-methylpropanoyl)transferase] S-(3-methylbutanoyl)dihydrolipoyllysine. 4-Methyl-2-oxopentanoate + Enzyme N6-(lipoyl)lysine <=> [Dihydrolipoyllysine-residue (2-methylpropanoyl)transferase] S-(3-methylbutanoyl)dihydrolipoyllysine + CO2 (R01702, EC 1.2.4.4). Catalysed by 2-oxoisovalerate dehydrogenase E1 component subunit alpha: bkdAA; 2-oxoisovalerate dehydrogenase E1 component subunit beta: bkdAB.
* 1,4-beta-D-Mannan <=> D-Mannose. 1,4-beta-D-Mannan + (n-1) H2O <=> n D-Mannose (R01332, EC 3.2.1.78). Catalysed by mannan endo-1,4-beta-mannosidase: gmuG (C663_0571).
* L-Alanine <=> Pyruvate. L-Alanine + NAD+ + H2O <=> Pyruvate + Ammonia + NADH + H+ (R00396, EC 1.4.1.1). Catalysed by alanine dehydrogenase: ald (C663_3052).
* L-Alanine <=> D-Alanine (R00401, EC 5.1.1.1). Catalysed by alanine racemase: alr1 (C663_0462), alrA (C663_1820).
* 2,3-Dihydroxytoluene <=> 2-Hydroxy-6-keto-2,4-heptadienoate. 2,3-Dihydroxytoluene + Oxygen <=> 2-Hydroxy-6-keto-2,4-heptadienoate (R04089, EC 1.13.11.2). Catalysed by catechol 2,3-dioxygenase: C663_0846.
* Formate <=> CO2. Formate + NAD+ <=> H+ + CO2 + NADH (R00519, EC 1.17.1.9). Catalysed by formate dehydrogenase major subunit: yjgC (C663_1248), yrhE (C663_2559).
* Formate <=> Oxalate. Oxalate <=> Formate + CO2 (R00522, EC 4.1.1.2). Catalysed by oxalate decarboxylase: C663_1932, oxdC (C663_3192).
* N(omega)-Hydroxyarginine <=> Nitric oxide. 2 N(omega)-Hydroxyarginine + Reduced flavodoxin + 2 Oxygen <=> 2 L-Citrulline + 2 Nitric oxide + Oxidized flavodoxin + 2 H2O (R11713, EC 1.14.14.47). Catalysed by nitric-oxide synthase, bacterial: C663_0787.
* L-Arginine <=> D-Arginine (R00567, EC 5.1.1.10). Catalysed by amino-acid racemase: racX.
* D-Arginine <=> 5-Guanidino-2-oxopentanoate. D-Arginine + 2-Oxo acid <=> 5-Guanidino-2-oxopentanoate + D-Amino acid (R02924, EC 2.6.1.21). Catalysed by D-alanine transaminase: dat.
* L-Arginine <=> N(omega)-Hydroxyarginine. 2 L-Arginine + 2 Reduced flavodoxin + 2 Oxygen <=> 2 N(omega)-Hydroxyarginine + 2 Oxidized flavodoxin + 2 H2O (R11712, EC 1.14.14.47). Catalysed by nitric-oxide synthase, bacterial: C663_0787.
* L-Citrulline <=> L-Arginine. 2 L-Arginine + 3 Reduced flavodoxin + 4 Oxygen <=> 2 L-Citrulline + 2 Nitric oxide + 3 Oxidized flavodoxin + 4 H2O (R11711, EC 1.14.14.47). Catalysed by nitric-oxide synthase, bacterial: C663_0787.
* Indole <=> L-Tryptophan. L-Serine + Indole <=> L-Tryptophan + H2O (R00674, EC 4.2.1.20). Catalysed by tryptophan synthase alpha chain: trpA; tryptophan synthase beta chain: trpB.
* D-Glucono-1,5-lactone <=> beta-D-Glucose. beta-D-Glucose + NAD+ <=> D-Glucono-1,5-lactone + NADH + H+ (R01520, EC 1.1.1.47). Catalysed by glucose 1-dehydrogenase: ycdF (C663_0274), gdh (C663_0386).
* D-Glucono-1,5-lactone <=> beta-D-Glucose. beta-D-Glucose + NADP+ <=> D-Glucono-1,5-lactone + NADPH + H+ (R01521, EC 1.1.1.47). Catalysed by glucose 1-dehydrogenase: ycdF, gdh.
* D-Gluconic acid <=> 6-Phospho-D-gluconate. ATP + D-Gluconic acid <=> ADP + 6-Phospho-D-gluconate (R01737, EC 2.7.1.12). Catalysed by gluconokinase: gntK (C663_3922).
* 2-Dehydro-3-deoxy-D-gluconate <=> (4S)-4,6-Dihydroxy-2,5-dioxohexanoate. 2-Dehydro-3-deoxy-D-gluconate + NAD+ <=> (4S)-4,6-Dihydroxy-2,5-dioxohexanoate + NADH + H+ (R01542, EC 1.1.1.127). Catalysed by 2-dehydro-3-deoxy-D-gluconate 5-dehydrogenase: kduD (C663_2087).
* O-Phospho-L-serine <=> L-Cysteine. O-Phospho-L-serine + Hydrogen sulfide <=> L-Cysteine + Orthophosphate (R07274, EC 2.5.1.47). Catalysed by cysteine synthase: cysK, ytkP.
* Thiamine <=> 5-(2-Hydroxyethyl)-4-methylthiazole + 4-Amino-5-hydroxymethyl-2-methylpyrimidine. Thiamine + H2O <=> 4-Amino-5-hydroxymethyl-2-methylpyrimidine + 5-(2-Hydroxyethyl)-4-methylthiazole + H+ (R02133, EC 3.5.99.2). Catalysed by thiaminase (transcriptional activator TenA): C663_1193.
* N-Formyl-4-amino-5-aminomethyl-2-methylpyrimidine <=> 4-Amino-5-aminomethyl-2-methylpyrimidine. N-Formyl-4-amino-5-aminomethyl-2-methylpyrimidine + H2O <=> 4-Amino-5-aminomethyl-2-methylpyrimidine + Formate (R11313, EC 3.5.1.-). Catalysed by formylaminopyrimidine deformylase: ylmB (C663_1579).
* 4-Amino-5-aminomethyl-2-methylpyrimidine <=> 4-Amino-5-hydroxymethyl-2-methylpyrimidine. 4-Amino-5-aminomethyl-2-methylpyrimidine + H2O <=> 4-Amino-5-hydroxymethyl-2-methylpyrimidine + Ammonia (R09993, EC 3.5.99.2). Catalysed by thiaminase (transcriptional activator TenA): C663_1193.
* Tryptamine <=> Indole-3-acetaldehyde. Tryptamine + H2O + Oxygen <=> Indole-3-acetaldehyde + Ammonia + Hydrogen peroxide (R02173, EC 1.4.3.4). Catalysed by monoamine oxidase: C663_1953.
* Thymine <=> Thymidine. Thymidine + Orthophosphate <=> Thymine + 2-Deoxy-D-ribose 1-phosphate (R01570, EC 2.4.2.2). Catalysed by pyrimidine-nucleoside phosphorylase: pdp.
* Thymidine <=> dTMP. ATP + Thymidine <=> ADP + dTMP (R01567, EC 2.7.1.21). Catalysed by thymidine kinase: tdk (C663_3605).
* dTTP <=> dTMP. dTTP + H2O <=> dTMP + Diphosphate (R11323, EC 3.6.1.-). Catalysed by nucleoside triphosphate pyrophosphatase: maf.
* Thymidine <=> dTMP. dTMP + H2O <=> Thymidine + Orthophosphate (R01569, EC 3.1.3.5). Catalysed by 5'-nucleotidase: yunD; 2',3'-cyclic-nucleotide 2'-phosphodiesterase / 3'-nucleotidase / 5'-nucleotidase: cpdB.
* 7,8-Diaminononanoate <=> 8-Amino-7-(carboxyamino)nonanoate. 7,8-Diaminononanoate + CO2 <=> 8-Amino-7-(carboxyamino)nonanoate (R12933, EC 6.3.3.3). Catalysed by dethiobiotin synthetase: bioD.
* 3-Hydroxypimeloyl-CoA <=> 3-Oxopimeloyl-CoA. 3-Hydroxypimeloyl-CoA + NAD+ <=> 3-Oxopimeloyl-CoA + NADH + H+ (R05305, EC 1.1.1.35). Catalysed by 3-hydroxyacyl-CoA dehydrogenase: fadN.
* 3-Oxopimeloyl-CoA <=> Glutaryl-CoA. 3-Oxopimeloyl-CoA + CoA <=> Glutaryl-CoA + Acetyl-CoA (R05586, EC 2.3.1.16). Catalysed by acetyl-CoA acyltransferase: fadA.
* Biotin <=> Biotinyl-5'-AMP. ATP + Biotin <=> Diphosphate + Biotinyl-5'-AMP (R01074, EC 6.3.4.15). Catalysed by BirA family transcriptional regulator, biotin operon repressor / biotin---[acetyl-CoA-carboxylase] ligase: birA (C663_2117).
* Biotinyl-5'-AMP <=> Holo-[carboxylase]. Biotinyl-5'-AMP + Apo-[carboxylase] <=> AMP + Holo-[carboxylase] (R05145, EC 6.3.4.15). Catalysed by BirA family transcriptional regulator, biotin operon repressor / biotin---[acetyl-CoA-carboxylase] ligase: birA.
* Allantoate <=> (S)-Ureidoglycine. Allantoate + H2O <=> (S)-Ureidoglycine + Ammonia + CO2 (R02423, EC 3.5.3.9). Catalysed by allantoate deiminase: pucF (C663_3112).
* Urea <=> HCO3-. Urea + 2 H2O <=> HCO3- + 2 Ammonia (R13420, EC 3.5.1.5). Catalysed by urease subunit alpha: ureC (C663_3558); urease subunit beta: ureB (C663_3559); urease subunit gamma: ureA (C663_3560).
* HCO3- <=> CO2. HCO3- + H+ <=> CO2 + H2O (R10092, EC 4.2.1.1). Catalysed by carbonic anhydrase: ytiB (C663_2918), yvdA (C663_3354).
* (S)-Ureidoglycine <=> Glycine. (S)-Ureidoglycine + Glyoxylate <=> Glycine + Oxalureate (R10908, EC 2.6.1.112). Catalysed by (S)-ureidoglycine---glyoxylate transaminase: C663_3111.
* Starch <=> Dextrin. Starch <=> Dextrin + Maltose (R02112, EC 3.2.1.1, 3.2.1.133). Catalysed by alpha-amylase: amyE (C663_0294); cyclomaltodextrinase / maltogenic alpha-amylase / neopullulanase: bbmA (C663_3349).
* Cyclomaltodextrin <=> Maltodextrin. Cyclomaltodextrin + H2O <=> Maltodextrin (R03122, EC 3.2.1.54). Catalysed by cyclomaltodextrinase / maltogenic alpha-amylase / neopullulanase: bbmA.
* Maltodextrin <=> Maltose. Maltodextrin + H2O <=> Maltose (R11262, EC 3.2.1.1, 3.2.1.133). Catalysed by alpha-amylase: amyE; cyclomaltodextrinase / maltogenic alpha-amylase / neopullulanase: bbmA.
* Maltose <=> D-Glucose. Maltose + H2O <=> 2 D-Glucose (R00028, EC 3.2.1.20). Catalysed by alpha-glucosidase: C663_2986.
* Maltose <=> D-Glucose. Maltose + Orthophosphate <=> D-Glucose + beta-D-Glucose 1-phosphate (R01555, EC 2.4.1.8). Catalysed by maltose phosphorylase: yvdK (C663_3343).
* Tetrahydrobiopterin <=> 7,8-Dihydrobiopterin. Tetrahydrobiopterin + NADP+ <=> 7,8-Dihydrobiopterin + NADPH + H+ (R11765, EC 1.5.1.3). Catalysed by dihydrofolate reductase: dfrA.
* Tyramine <=> 4-Hydroxyphenylacetaldehyde. Tyramine + H2O + Oxygen <=> 4-Hydroxyphenylacetaldehyde + Ammonia + Hydrogen peroxide (R02382, EC 1.4.3.4). Catalysed by monoamine oxidase: C663_1953.
* Reduced FMN <=> FMN. Reduced FMN + NADP+ <=> FMN + NADPH + H+ (R05706, EC 1.5.1.38, 1.5.1.39). Catalysed by FMN reductase (NADPH): nfrA (C663_3717); FMN reductase [NAD(P)H]: ycnD.
* Reduced FMN <=> Prenylated FMNH2. Dimethylallyl phosphate + Reduced FMN <=> Prenylated FMNH2 + Orthophosphate (R11225, EC 2.5.1.129). Catalysed by flavin prenyltransferase: bsdB.
* L-Ribulose 5-phosphate <=> L-Ribulose. ATP + L-Ribulose <=> ADP + L-Ribulose 5-phosphate (R02439, EC 2.7.1.16). Catalysed by L-ribulokinase: araB.
* Formaldehyde <=> Formate. Formaldehyde + NAD+ + H2O <=> Formate + NADH + H+ (R00604, EC 1.2.1.46). Catalysed by glutathione-independent formaldehyde dehydrogenase: yycR (C663_3941).
* S-(Hydroxymethyl)glutathione <=> S-Formylglutathione. S-(Hydroxymethyl)glutathione + NAD+ <=> S-Formylglutathione + NADH + H+ (R06983, EC 1.1.1.284). Catalysed by S-(hydroxymethyl)glutathione dehydrogenase / alcohol dehydrogenase: adhB.
* Molybdoenzyme molybdenum cofactor <=> Guanylyl molybdenum cofactor. Molybdoenzyme molybdenum cofactor + GTP <=> Guanylyl molybdenum cofactor + Diphosphate (R11581, EC 2.7.7.77). Catalysed by molybdenum cofactor guanylyltransferase: mobA (C663_1468).
* Dopamine <=> 3,4-Dihydroxyphenylacetaldehyde. Dopamine + H2O + Oxygen <=> 3,4-Dihydroxyphenylacetaldehyde + Ammonia + Hydrogen peroxide (R04300, EC 1.4.3.4). Catalysed by monoamine oxidase: C663_1953.
* 3-Methoxytyramine <=> 3-Methoxy-4-hydroxyphenylacetaldehyde. 3-Methoxytyramine + H2O + Oxygen <=> 3-Methoxy-4-hydroxyphenylacetaldehyde + Hydrogen peroxide + Ammonia (R04890, EC 1.4.3.4). Catalysed by monoamine oxidase: C663_1953.
* 5-Oxoproline <=> L-Glutamate. ATP + 5-Oxoproline + 2 H2O <=> ADP + Orthophosphate + L-Glutamate (R00251, EC 3.5.2.9). Catalysed by 5-oxoprolinase (ATP-hydrolysing) subunit A: ycsF (C663_0400).
* Propanoate <=> Propanoyl-CoA. ATP + Propanoate + CoA <=> AMP + Diphosphate + Propanoyl-CoA (R00925, EC 6.2.1.1). Catalysed by acetyl-CoA synthetase: C663_2802, acsA.
* Propanoate <=> Propanoyl phosphate. ATP + Propanoate <=> ADP + Propanoyl phosphate (R01353, EC 2.7.2.1). Catalysed by acetate kinase: ackA.
* D-Tagatose 6-phosphate <=> D-Tagatose 1,6-bisphosphate. D-Tagatose 6-phosphate + ATP <=> D-Tagatose 1,6-bisphosphate + ADP (R03236, EC 2.7.1.11). Catalysed by 6-phosphofructokinase 1: pfkA.
* D-Tagatose 6-phosphate <=> D-Tagatose 1,6-bisphosphate. CTP + D-Tagatose 6-phosphate <=> CDP + D-Tagatose 1,6-bisphosphate (R03237, EC 2.7.1.11). Catalysed by 6-phosphofructokinase 1: pfkA.
* D-Tagatose 6-phosphate <=> D-Tagatose 1,6-bisphosphate. UTP + D-Tagatose 6-phosphate <=> UDP + D-Tagatose 1,6-bisphosphate (R03238, EC 2.7.1.11). Catalysed by 6-phosphofructokinase 1: pfkA.
* D-Tagatose 6-phosphate <=> D-Tagatose 1,6-bisphosphate. ITP + D-Tagatose 6-phosphate <=> IDP + D-Tagatose 1,6-bisphosphate (R03239, EC 2.7.1.11). Catalysed by 6-phosphofructokinase 1: pfkA.
* myo-Inositol 4-phosphate <=> myo-Inositol. myo-Inositol 4-phosphate + H2O <=> myo-Inositol + Orthophosphate (R01186, EC 3.1.3.25). Catalysed by myo-inositol-1(or 4)-monophosphatase: C663_1511.
* 4-Aminobutyraldehyde <=> 4-Aminobutanoate. 4-Aminobutyraldehyde + NADP+ + H2O <=> 4-Aminobutanoate + NADPH + H+ (R01986, EC 1.2.1.3). Catalysed by aldehyde dehydrogenase (NAD+): dhaS, ywdH, aldY, aldX.
* 4-Aminobutyraldehyde <=> 4-Aminobutanoate. 4-Aminobutyraldehyde + NAD+ + H2O <=> 4-Aminobutanoate + NADH + H+ (R02549, EC 1.2.1.3). Catalysed by aldehyde dehydrogenase (NAD+): dhaS, ywdH, aldY, aldX.
* Putrescine <=> N-Acetylputrescine. Acetyl-CoA + Putrescine <=> CoA + N-Acetylputrescine (R01154, EC 2.3.1.57). Catalysed by diamine N-acetyltransferase: bltD (C663_2496).
* L-Noradrenaline <=> 3,4-Dihydroxymandelaldehyde. L-Noradrenaline + H2O + Oxygen <=> 3,4-Dihydroxymandelaldehyde + Ammonia + Hydrogen peroxide (R02532, EC 1.4.3.4). Catalysed by monoamine oxidase: C663_1953.
* 3,4-Dihydroxymandelaldehyde <=> L-Adrenaline. L-Adrenaline + H2O + Oxygen <=> 3,4-Dihydroxymandelaldehyde + Methylamine + Hydrogen peroxide (R02919, EC 1.4.3.4). Catalysed by monoamine oxidase: C663_1953.
* L-Metanephrine <=> 3-Methoxy-4-hydroxyphenylglycolaldehyde. L-Metanephrine + H2O + Oxygen <=> 3-Methoxy-4-hydroxyphenylglycolaldehyde + Hydrogen peroxide + Methylamine (R04894, EC 1.4.3.4). Catalysed by monoamine oxidase: C663_1953.
* 3,4-Dihydroxymandelaldehyde <=> 3,4-Dihydroxyphenylethyleneglycol. 3,4-Dihydroxyphenylethyleneglycol + NAD+ <=> 3,4-Dihydroxymandelaldehyde + NADH + H+ (R04880, EC 1.1.1.1). Catalysed by S-(hydroxymethyl)glutathione dehydrogenase / alcohol dehydrogenase: adhB.
* L-Normetanephrine <=> 3-Methoxy-4-hydroxyphenylglycolaldehyde. L-Normetanephrine + H2O + Oxygen <=> 3-Methoxy-4-hydroxyphenylglycolaldehyde + Ammonia + Hydrogen peroxide (R04893, EC 1.4.3.4). Catalysed by monoamine oxidase: C663_1953.
* L-Glutamate 5-semialdehyde <=> L-Glutamate. L-Glutamate 5-semialdehyde + NAD+ + H2O <=> L-Glutamate + NADH + H+ (R00245, EC 1.2.1.88). Catalysed by 1-pyrroline-5-carboxylate dehydrogenase: ycgN, rocA.
* 3'-Phosphoadenylyl sulfate <=> Adenylyl sulfate. 3'-Phosphoadenylyl sulfate + H2O <=> Adenylyl sulfate + Orthophosphate (R00508, EC 3.1.3.7). Catalysed by bifunctional oligoribonuclease and PAP phosphatase NrnA: nrnA (C663_2772).
* D-Galactose <=> D-Tagatose (R13545, EC 5.3.1.4). Catalysed by L-arabinose isomerase: araA.
* Arabinan <=> L-Arabinose. Arabinan + H2O <=> Arabinan + L-Arabinose (R01762, EC 3.2.1.55). Catalysed by alpha-L-arabinofuranosidase: xsa (C663_2695), abfA (C663_2717); arabinoxylan arabinofuranohydrolase: xynD (C663_1872).
* Lactose <=> alpha-D-Glucose + D-Galactose. Lactose + H2O <=> alpha-D-Glucose + D-Galactose (R01678, EC 3.2.1.23). Catalysed by beta-galactosidase: yesZ (C663_0735).
